Pathway: Amino sugar and nucleotide sugar metabolism - Pseudomonas solani PSBB082
KEGG pathway psob00520
Organism: Pseudomonas solani PSBB082 (Prokaryotes > Bacteria > other Gammaproteobacteria > Pseudomonas)
Projected from a reference pathway through KEGG orthologs, so not all of it need apply to this organism.
Only part of this genome's gene assignments is listed here.
Class: Metabolism > Glycan biosynthesis and metabolism

UDP-MurNAc biosynthesis, Fru-6P => UDP-MurNAc (module M00995, complete in this genome):
1) D-Fructose 6-phosphate => D-Glucosamine 6-phosphate. L-Glutamine + D-Fructose 6-phosphate <=> L-Glutamate + D-Glucosamine 6-phosphate (R00768, EC 2.6.1.16). Catalysed by glutamine---fructose-6-phosphate transaminase (isomerizing): glmS (ACSC9U_25360).
2) D-Glucosamine 6-phosphate <=> alpha-D-Glucosamine 1-phosphate. Reaction R02060.
3) alpha-D-Glucosamine 1-phosphate => N-Acetyl-alpha-D-glucosamine 1-phosphate. Acetyl-CoA + alpha-D-Glucosamine 1-phosphate <=> CoA + N-Acetyl-alpha-D-glucosamine 1-phosphate (R05332, EC 2.3.1.157). Catalysed by bifunctional UDP-N-acetylglucosamine pyrophosphorylase / glucosamine-1-phosphate N-acetyltransferase: glmU (ACSC9U_25370).
4) N-Acetyl-alpha-D-glucosamine 1-phosphate => UDP-N-acetyl-alpha-D-glucosamine. UTP + N-Acetyl-alpha-D-glucosamine 1-phosphate <=> Diphosphate + UDP-N-acetyl-alpha-D-glucosamine (R00416, EC 2.7.7.23). Catalysed by bifunctional UDP-N-acetylglucosamine pyrophosphorylase / glucosamine-1-phosphate N-acetyltransferase: glmU.
5) UDP-N-acetyl-alpha-D-glucosamine => UDP-N-acetyl-3-(1-carboxyvinyl)-D-glucosamine. Phosphoenolpyruvate + UDP-N-acetyl-alpha-D-glucosamine <=> UDP-N-acetyl-3-(1-carboxyvinyl)-D-glucosamine + Orthophosphate (R00660, EC 2.5.1.7). Catalysed by UDP-N-acetylglucosamine 1-carboxyvinyltransferase: murA (ACSC9U_19820).
6) UDP-N-acetyl-3-(1-carboxyvinyl)-D-glucosamine => UDP-N-acetylmuramate. Reaction R03191 or R03192.

Further reactions:
Chitobiose => N-Acetyl-D-glucosamine. Chitobiose + H2O <=> 2 N-Acetyl-D-glucosamine (R00022, EC 3.2.1.52). Catalysed by beta-N-acetylhexosaminidase: nagZ (ACSC9U_16330).

Modules complete in this genome:
UDP-GlcNAc biosynthesis, prokaryotes, Fru-6P => UDP-GlcNAc (M00909)
UDP-MurNAc biosynthesis, Fru-6P => UDP-MurNAc (M00995)
